Triacylglycerol Degradation TG(18:1(9Z)/20:1(13Z)/22:0) (SMP0012874, PW013737)

Organism: Arabidopsis thaliana
Category: Metabolic

Summary
In higher plants, the primary seed storage reserve is triacylglycerol rather than carbohydrates. Thus, triacylglycerol degradation is an important pathway from which plants obtain energy for growth. First, triacylglycerol lipase, an enzyme localized to the oil body (storage vacuole) membrane, catalyzes the conversion of a triglyceride into a 1,2-diglyceride. Second, the predicted enzyme diglyceride lipase (coloured orange in the image) is theorized to catalyze the conversion of a 1,2-diglyceride iinto a 2-acylglycerol. Third, a 2-acylglycerol is spontaneously converted into a 1-monoglyceride. Fourth, acylhydrolase catalyzes the conversion of a 1-monoglyceride into glycerol. Fifth, glycerol kinase catalyzes the conversion of glycerol into glycerol 3-phosphate. Sixth, glycerol-3-phosphate dehydrogenase (coloured dark green in the image), localized to the mitochondrial inner membrane, catalyzes the conversion of glycerol 3-phosphate into glycerone phosphate.

Proteins
glycerol kinase (NHO1, Q9M8L4); acylhydrolase (DSEL, O49523); glycerol 3-phosphate transporter (?, Z0Z000); glycerol-3-phosphate dehydrogenase (SDP6, Q9SS48); diglyceride lipase (?, Z0Z000); triacylglycerol lipase (SDP1, Q9LZA6)

Metabolites
Adenosine diphosphate; Adenosine triphosphate; Behenic acid; DG(18:1(9Z)/20:1(13Z)/0:0); Glycerol; Glycerol 3-phosphate; Glycerone phosphate; Hydrogen Ion; MG(0:0/20:1(13Z)/0:0); MG(20:1(13Z)/0:0/0:0); Oleic acid; Paullinic acid; TG(18:1(9Z)/20:1(13Z)/22:0); Water; an electron-transfer quinone; electron-transfer quinol

Steps
1. Water + TG(18:1(9Z)/20:1(13Z)/22:0) => Hydrogen Ion + Behenic acid + DG(18:1(9Z)/20:1(13Z)/0:0); catalyst: triacylglycerol lipase (SDP1); EC 3.1.1.3
2. Water + DG(18:1(9Z)/20:1(13Z)/0:0) => Oleic acid + Hydrogen Ion + MG(0:0/20:1(13Z)/0:0); catalyst: diglyceride lipase (?); EC 3.1.1.34/3.1.1.79
3. MG(0:0/20:1(13Z)/0:0) => MG(20:1(13Z)/0:0/0:0); spontaneous
4. Water + MG(20:1(13Z)/0:0/0:0) => Glycerol + Paullinic acid + Hydrogen Ion; catalyst: acylhydrolase (DSEL); EC 3.1.1.23
5. Glycerol + Adenosine triphosphate <=> Adenosine diphosphate + Hydrogen Ion + Glycerol 3-phosphate; catalyst: glycerol kinase (NHO1); EC 2.7.1.30
6. Transport: Glycerol 3-phosphate [Cytosol] => Glycerol 3-phosphate [Mitochondrial Inner Membrane]; transporter: glycerol 3-phosphate transporter (?)
7. Glycerol 3-phosphate + an electron-transfer quinone => Glycerone phosphate + electron-transfer quinol; catalyst: glycerol-3-phosphate dehydrogenase (SDP6); EC 1.1.5.3

Linked pathways
diacylglycerol and triacylglycerol biosynthesis via TG(18:1(9Z)/20:1(13Z)/22:0)

References
PMID 22303259, PMID 21477884, PMID 14756771, PMID 12586344